Reactions with no subsystem in an organism or community that the file does not name
Subsystem of iOcol (maureencarey/paradigm), a genome-scale metabolic model of an organism or community that the file does not name. It holds 14 reactions.

1. Glutaredoxin reductase, EC 1.8.4.2
   Glutaredoxin (oxidized) + 2 Reduced glutathione => Glutaredoxin (reduced) + Oxidized glutathione  (cytoplasm)

2. 4-Methyl-2-oxopentanoate:lipoamide oxidoreductase(decarboxylating and acceptor-2-methylpropanoylating), EC 1.2.4.4
   4-Methyl-2-oxopentanoate + H+ + Lipoamide => S-(3-Methylbutanoyl)-dihydrolipoamide + CO2  (cytoplasm)

3. generic_biomass
   0.1364 L-Alanine + 0.1349 L-Arginine + 0.6245 L-Asparagine + 0.2994 L-Aspartate + 60.01 ATP + 0.0674 L-Cysteine + 0.1353 L-Glutamine + 0.3505 L-Glutamate + 0.1827 Glycine + 0.1063 L-Histidine + 0.3566 L-Isoleucine + 0.3405 L-Leucine + 0.5124 L-Lysine + 0.1019 L-Methionine + 0.1823 L-Phenylalanine + 0.1085 L-Proline + 0.3055 L-Serine + 0.2045 L-Threonine + 0.02095 L-Tryptophan + 0.1379 L-Tyrosine + 0.203 L-Valine => 59.81 ADP + biomass + 59.81 H+ + 59.806 Phosphate  (cytoplasm)

4. protein aggregate reaction for biomass
   0.1364 L-Alanyl-tRNA(Ala) + 0.1349 L-Arginyl-tRNA(Arg) + 0.6245 L-Asparaginyl-tRNA(Asn) + 0.2994 L-Aspartyl-tRNA(Asp) + 0.0674 L-Cysteinyl-tRNA(Cys) + 0.1 N Formylmethionyl tRNA + 0.1353 L-Glutaminyl-tRNA(Gln) + 0.3505 L-Glutamyl-tRNA(Glu) + 0.1827 Glycyl-tRNA(Gly) + 0.1063 L-Histidyl-tRNA(His) + 0.3566 L-Isoleucyl-tRNA(Ile) + 0.3405 L-Leucyl-tRNA(Leu) + 0.5124 L-Lysine-tRNA (Lys) + 0.1019 L-Methionyl-tRNA (Met) + 0.1823 L-Phenylalanyl-tRNA(Phe) + 0.1085 L-Prolyl-tRNA(Pro) + 0.3055 L-Seryl-tRNA(Ser) + 0.2045 L-Threonyl-tRNA(Thr) + 0.02095 L-Tryptophanyl-tRNA(Trp) + 0.1379 L-Tyrosyl-tRNA(Tyr) + 0.203 L-Valyl-tRNA(Val) => protein  (cytoplasm)

5. dgl_prod8
   1 2 Diacyl sn glycerol dioctadec 11 enoyl n C181 => diacyl - phosphatidylglycerol (total)  (cytoplasm)

6. lipid aggregate reaction for biomass
   diacyl - phosphatidylglycerol (total) => lipid  (cytoplasm)

7. dgl_prod5
   1 2 Diacyl sn glycerol dihexadecanoyl n C160 => diacyl - phosphatidylglycerol (total)  (cytoplasm)

8. dgl_prod2
   1 2 Diacyl sn glycerol didodecanoyl n C120 => diacyl - phosphatidylglycerol (total)  (cytoplasm)

9. dgl_prod6
   1 2 Diacyl sn glycerol dihexadec 9 enoyl n C161 => diacyl - phosphatidylglycerol (total)  (cytoplasm)

10. dgl_prod3
   1 2 Diacyl sn glycerol ditetradecanoyl n C140 => diacyl - phosphatidylglycerol (total)  (cytoplasm)

11. dgl_prod7
   1 2 Diacyl sn glycerol dioctadecanoyl n C180 => diacyl - phosphatidylglycerol (total)  (cytoplasm)

12. dgl_prod4
   1 2 Diacyl sn glycerol ditetradec 7 enoyl n C141 => diacyl - phosphatidylglycerol (total)  (cytoplasm)

13. dgl_prod1
   diacylglycerols (total) => diacyl - phosphatidylglycerol (total)  (cytoplasm)

14. 2dr_p
   2-Deoxy-D-ribose 5-phosphate <=> 2-Deoxy-D-ribose 1-phosphate  (cytoplasm)